One subsystem of AGORA2 Staphylococcus aureus subsp aureus 21342, a genome-scale metabolic model of Staphylococcus aureus subsp aureus 21342, version 2.01: 20 reactions and 24 genes.

1. 5-deoxyadenosine nuclosidase
   5-Deoxyadenosine + Water -> 5-deoxyribose + Adenine  (cytosol)

2. acetylornithine transaminase, EC 2.6.1.11
   N(2)-acetyl-L-ornithine + 2-Oxoglutarate <-> 2-acetamido-5-oxopentanoate + L-glutamate  (cytosol)
   Genes: 904772.3.2025_7.peg

3. ornithine transacetylase, EC 2.3.1.35
   N(2)-acetyl-L-ornithine + L-glutamate <-> N-acetyl-L-glutamate(2-) + Ornithine  (cytosol)
   Genes: 904772.3.2212_17.peg

4. acetylglutamate kinase, EC 2.7.2.8
   N-acetyl-L-glutamate(2-) + ATP -> N-acetyl-L-gamma-glutamyl phosphate(3-) + ADP  (cytosol)
   Genes: 904772.3.2024_19_1.peg

5. ornithine transaminase, EC 2.6.1.13
   2-Oxoglutarate + Ornithine -> L-Glutamate 5-semialdehyde + L-glutamate  (cytosol)
   Genes: SA21342_RS14390

6. Adenosylmethionine Decarboxylase, EC 4.1.1.50
   S-Adenosyl-L-methionine + proton -> S-Adenosylmethioninamine + Carbon dioxide  (cytosol)

7. allophanate hydrolase, EC 3.5.1.54
   Allophanate + Water + 3 proton -> 2 Carbon dioxide + 2 Ammonium  (cytosol)
   Genes: (SA21342_RS06875 or SA21342_RS15310) and (SA21342_RS15315 or SA21342_RS06880)

8. amidase, EC 3.5.1.4
   4-Guanidinobutanamide + Water -> 4-Guanidinobutanoate + Ammonium  (cytosol)
   Genes: SA21342_RS12660

9. amidase, EC 3.5.1.4
   Water + 2-Phenylacetamide -> Ammonium + phenylacetate  (cytosol)
   Genes: SA21342_RS12660

10. amidase, EC 3.5.1.4
   Acetamide + Water -> Acetate + Ammonium  (cytosol)
   Genes: SA21342_RS12660

11. amidase, EC 3.5.1.4
   Acrylamide + Water -> acrylate + Ammonium  (cytosol)
   Genes: SA21342_RS12660

12. Arginine deiminase, EC 3.5.3.6
   L-arginine + Water -> L-citrulline + Ammonium  (cytosol)
   Genes: SA21342_RS10925

13. Carbamate kinase, EC 2.7.2.2
   ATP + Carbon dioxide + Ammonium <-> ADP + Carbamoyl phosphate + 2 proton  (cytosol)
   Genes: SA21342_RS10910 or SA21342_RS05515

14. L-Erythro-4-Hydroxyglutamate:2-Oxoglutarate Aminotransferase, EC 2.6.1.1
   2-Oxoglutarate + erythro-4-hydroxy-L-glutamate(1-) -> 4-hydroxy-2-oxoglutarate(2-) + L-glutamate  (cytosol)
   Genes: SA21342_RS05305 or SA21342_RS10015

15. methylthioadenosine nucleosidase, EC 3.2.2.16
   5-Methylthioadenosine + Water -> 5-Methylthio-D-ribose + Adenine  (cytosol)
   Genes: SA21342_RS14140 and SA21342_RS14140

16. Nitric Oxide Synthase (Intermediate Forming), EC 1.14.13.39
   L-arginine + proton + Nicotinamide adenine dinucleotide phosphate - reduced + O2 -> Water + Nicotinamide adenine dinucleotide phosphate + N-(omega)-Hydroxyarginine  (cytosol)
   Genes: SA21342_RS12385

17. N-(omega)-Hydroxyarginine,NADPH:oxygen oxidoreductase (nitric-oxide-forming), EC 1.14.13.165
   Nicotinamide adenine dinucleotide phosphate - reduced + 2 N-(omega)-Hydroxyarginine + 2 O2 -> 2 L-citrulline + 2 Water + proton + Nicotinamide adenine dinucleotide phosphate + 2 Nitric oxide  (cytosol)
   Genes: SA21342_RS12385

18. L-ProlineNADP+ 5-oxidoreductase, EC 1.5.1.2
   Nicotinamide adenine dinucleotide phosphate + L-proline <-> 1-Pyrroline-5-carboxylate + 2 proton + Nicotinamide adenine dinucleotide phosphate - reduced  (cytosol)
   Genes: SA21342_RS13655

19. L-ProlineNAD+ 5-Oxidoreductase, EC 1.5.1.2, 1.5.99.8
   Nicotinamide adenine dinucleotide + L-proline -> 1-Pyrroline-5-carboxylate + 2 proton + Nicotinamide adenine dinucleotide - reduced  (cytosol)
   Genes: SA21342_RS13655

20. urease, EC 3.5.1.5
   Water + 2 proton + Urea -> Carbon dioxide + 2 Ammonium  (cytosol)
   Genes: (SA21342_RS06185 and SA21342_RS06175 and SA21342_RS06180) or (SA21342_RS06205 and SA21342_RS06200 and SA21342_RS06195 and SA21342_RS06190)

Genes: 904772.3.2024_19_1.peg, 904772.3.2025_7.peg, SA21342_RS06875, SA21342_RS15310, SA21342_RS15315, SA21342_RS06880, SA21342_RS12660, SA21342_RS10925, SA21342_RS10910, SA21342_RS05515, SA21342_RS05305, SA21342_RS10015, SA21342_RS14140, SA21342_RS12385, SA21342_RS14390, 904772.3.2212_17.peg, SA21342_RS13655, SA21342_RS06185, SA21342_RS06175, SA21342_RS06180, SA21342_RS06205, SA21342_RS06200, SA21342_RS06195, SA21342_RS06190

Subsystem: Arginine and proline metabolism